A KEGG organism pathway
Organism: Azospirillum sp. TSA2s (Prokaryotes > Bacteria > Alphaproteobacteria > Azospirillum)
Derived from the reference map by orthology, which does not show that the pathway is active here.
Only part of this genome's gene assignments is listed here.

Genes
  polA (E6C67_15470): DNA polymerase I [K02335; EC 2.7.7.7]
  dnaE (E6C67_00915): DNA polymerase III subunit alpha [K02337; EC 2.7.7.7]
  E6C67_22570: DNA polymerase III subunit delta' [K02341; EC 2.7.7.7]
  E6C67_27065: DNA polymerase III [K02342; EC 2.7.7.7]
  rnhA (E6C67_34645): ribonuclease HI [K03469; EC 3.1.26.4]

Name of this pathway: DNA replication - Azospirillum sp. TSA2s
KEGG pathway azp03030
Class: Genetic Information Processing > Replication and repair

A complex network of interacting proteins and enzymes is required for DNA replication. Generally, DNA replication follows a multistep enzymatic pathway. At the DNA replication fork, a DNA helicase (DnaB or MCM complex) precedes the DNA synthetic machinery and unwinds the duplex parental DNA in cooperation with the SSB or RPA. On the leading strand, replication occurs continuously in a 5 to 3 direction, whereas on the lagging strand, DNA replication occurs discontinuously by synthesis and joining of short Okazaki fragments. In prokaryotes, the leading strand replication apparatus consists of a DNA polymerase (pol III core), a sliding clamp (beta), and a clamp loader (gamma delta complex). The DNA primase (DnaG) is needed to form RNA primers. Normally, during replication of the lagging-strand DNA template, an RNA primer is removed either by an RNase H or by the 5 to 3 exonuclease activity of DNA pol I, and the DNA ligase joins the Okazaki fragments. In eukaryotes, three DNA polymerases (alpha, delta, and epsilon) have been identified. DNA primase forms a permanent complex with DNA polymerase alpha. PCNA and RFC function as a clamp and a clamp loader. FEN 1 and RNase H1 remove the RNA from the Okazaki fragments and DNA ligase I joins the DNA.
